Achromobacter xylosoxidans GCA_001299095.1 (cristalzucsd/Achromobacter_xylosoxidans): Murein Biosynthesis
Organism: Achromobacter xylosoxidans
14 reactions and 11 genes.
The model file names no subsystems; reactions are grouped by the subsystem or pathway that their identifiers have in BiGG, VMH, KEGG or MetaCyc, so a group may be only a fragment of its pathway.

reaction | equation | compartment | EC | gene rule | PMID
MPTG: Murein polymerizing transglycosylase | 2 Undecaprenyl-diphospho-N-acetylmuramoyl-(N-acetylglucosamine)-L-ala-D-glu-meso-2,6-diaminopimeloyl-D-ala-D-ala [cytoplasm] => 2 H+ [cytoplasm] + Two linked disacharide pentapeptide murein units (uncrosslinked, middle of chain) [periplasm] + 2 Undecaprenyl diphosphate [cytoplasm] | several | - | (G_CUI29935__46__1 and G_CUI26267__46__1) or (G_CUJ20858__46__1 and G_CUI29935__46__1) or (G_CUI90386__46__1 and G_CUI29935__46__1) or (G_CUI79322__46__1 and G_CUI29935__46__1) | -
MPTG2: Murein polymerizing transglycosylase 2 (three linked units) | Two linked disacharide pentapeptide murein units (uncrosslinked, middle of chain) [periplasm] + Undecaprenyl-diphospho-N-acetylmuramoyl-(N-acetylglucosamine)-L-ala-D-glu-meso-2,6-diaminopimeloyl-D-ala-D-ala [cytoplasm] => H+ [cytoplasm] + Undecaprenyl diphosphate [cytoplasm] + Three linked disacharide pentapeptide murein units (uncrosslinked, middle of chain) [periplasm] | several | - | (G_CUI29935__46__1 and G_CUI26267__46__1) or (G_CUJ20858__46__1 and G_CUI29935__46__1) or (G_CUI90386__46__1 and G_CUI29935__46__1) or (G_CUI79322__46__1 and G_CUI29935__46__1) | -
MCTP2App: Murein crosslinking transpeptidase 1A:(A2pm->D-ala) (periplasm) | Three linked disacharide pentapeptide murein units (uncrosslinked, middle of chain) => Three disacharide linked murein units (pentapeptide crosslinked tetrapeptide (A2pm->D-ala) tetrapeptide corsslinked tetrapeptide (A2pm->D-ala)) (middle of chain) + 2 D-Alanine | periplasm | - | (G_CUI82438__46__1 and G_CUI29869__46__1 and G_CUJ20858__46__1) or (G_CUI82438__46__1 and G_CUI29869__46__1 and G_CUI79322__46__1) | -
MDDCP2pp: Murein D,D-carboxypeptidase (murein5px4px4p) (periplasm) | H2O + Three disacharide linked murein units (pentapeptide crosslinked tetrapeptide (A2pm->D-ala) tetrapeptide corsslinked tetrapeptide (A2pm->D-ala)) (middle of chain) => D-Alanine + Three disacharide linked murein units (tetrapeptide crosslinked tetrapeptide (A2pm->D-ala) & tetrapeptide corsslinked tetrapeptide (A2pm->D-ala)) (middle of chain) | periplasm | 3.4.16.4 | G_CUJ34729__46__1 or G_CUJ27472__46__1 or G_CUJ27472__46__1 or G_CUI82438__46__1 | -
MDDCP3pp: Murein D,D-carboxypeptidase (murein5p5p) (periplasm) | Two linked disacharide pentapeptide murein units (uncrosslinked, middle of chain) + H2O => Two linked disacharide pentapeptide and tetrapeptide murein units (uncrosslinked, middle of chain) + D-Alanine | periplasm | 3.4.16.4 | G_CUJ34729__46__1 or G_CUJ27472__46__1 or G_CUJ27472__46__1 or G_CUI82438__46__1 | -
MDDCP4pp: Murein D,D-carboxypeptidase (murein5p4p) (periplasm) | H2O + Two linked disacharide pentapeptide and tetrapeptide murein units (uncrosslinked, middle of chain) => Two linked disacharide tetrapeptide murein units (uncrosslinked, middle of chain) + D-Alanine | periplasm | 3.4.16.4 | G_CUJ34729__46__1 or G_CUJ27472__46__1 or G_CUJ27472__46__1 or G_CUI82438__46__1 | -
MLDCP1Bpp: Murein L,D-carboxypeptidase (murein4p4p) (periplasm) | H2O + Two linked disacharide tetrapeptide murein units (uncrosslinked, middle of chain) => D-Alanine + Two linked disacharide tetrapeptide and tripeptide murein units (uncrosslinked, middle of chain) | periplasm | 3.4.17.13 | G_CUI55666__46__1 or G_CUI97794__46__1 | -
MLDCP2Bpp: Murein L,D-carboxypeptidase (murein4p3p) (periplasm) | H2O + Two linked disacharide tetrapeptide and tripeptide murein units (uncrosslinked, middle of chain) => Two linked disacharide tripeptide murein units (uncrosslinked, middle of chain) + D-Alanine | periplasm | 3.4.17.13 | G_CUI55666__46__1 or G_CUI97794__46__1 | -
MLDCP2App: Murein L,D-carboxypeptidase (murein5p5p) (periplasm) | Two linked disacharide pentapeptide murein units (uncrosslinked, middle of chain) + H2O => D-Alanyl-D-alanine + Two linked disacharide pentapeptide and tripeptide murein units (uncrosslinked, middle of chain) | periplasm | 3.4.17.13 | G_CUI55666__46__1 or G_CUI97794__46__1 | -
MDDCP5pp: Murein D,D-carboxypeptidase (murein5p3p) (periplasm) | H2O + Two linked disacharide pentapeptide and tripeptide murein units (uncrosslinked, middle of chain) => D-Alanine + Two linked disacharide tetrapeptide and tripeptide murein units (uncrosslinked, middle of chain) | periplasm | 3.4.16.4 | G_CUJ34729__46__1 or G_CUJ27472__46__1 or G_CUJ27472__46__1 or G_CUI82438__46__1 | -
MCTP1App: Murein crosslinking transpeptidase 1A:(A2pm->D-ala) (periplasm) | Two linked disacharide pentapeptide murein units (uncrosslinked, middle of chain) => Two disacharide linked murein units, pentapeptide crosslinked tetrapeptide (A2pm->D-ala) (middle of chain) + D-Alanine | periplasm | - | (G_CUI82438__46__1 and G_CUI29869__46__1 and G_CUJ20858__46__1) or (G_CUI82438__46__1 and G_CUI29869__46__1 and G_CUI79322__46__1) | -
MDDCP1pp: Murein D,D-carboxypeptidase (murein5px4p) (periplasm) | H2O + Two disacharide linked murein units, pentapeptide crosslinked tetrapeptide (A2pm->D-ala) (middle of chain) => Two disacharide linked murein units, tetrapeptide corsslinked tetrapeptide (A2pm->D-ala) (middle of chain) + D-Alanine | periplasm | 3.4.16.4 | G_CUJ34729__46__1 or G_CUJ27472__46__1 or G_CUJ34729__46__1 or G_CUJ34729__46__1 | -
MLDCP1App: Murein L,D-carboxypeptidase (murein5px4p) (periplasm) | H2O + Two disacharide linked murein units, pentapeptide crosslinked tetrapeptide (A2pm->D-ala) (middle of chain) => Two disacharide linked murein units, tripeptide crosslinked tetrapeptide (A2pm->D-ala) (middle of chain) + D-Alanyl-D-alanine | periplasm | 3.4.17.13 | G_CUI55666__46__1 or G_CUI97794__46__1 | -
MLDCP3App: Murein L,D-carboxypeptidase (murein5px3p) (periplasm) | H2O + Two disacharide linked murein units, pentapeptide corsslinked tripeptide (A2pm->A2pm) (middle of chain) => D-Alanyl-D-alanine + Two disacharide linked murein units, tripeptide crosslinked tripeptide (A2pm->A2pm) (middle of chain) | periplasm | 3.4.17.13 | G_CUI55666__46__1 or G_CUI97794__46__1 | -